peptidoglycan recycling I in an organism or community that the file does not name
Subsystem of SRR22360836_bin.7 (ParkinsonLab/Chicken_microbiome), a genome-scale metabolic model of an organism or community that the file does not name. It holds 3 reactions and 2 genes.

1. Phosphoenolpyruvate:UDP-N-acetyl-D-glucosamine 1-carboxyvinyl-transferase, EC 2.5.1.7
   Phosphoenolpyruvate + UDP-N-acetylglucosamine -> Phosphate + UDP-N-acetylglucosamine enolpyruvate  (cytosol)
   Genes: k141_104362_3454_2216

2. UDP-N-acetylmuramate:NADP+ oxidoreductase, EC 1.3.1.98, 1.1.1.158
   H+ + NADH + UDP-N-acetylglucosamine enolpyruvate -> NAD + UDP-MurNAc  (cytosol)
   Genes: k141_46689_5652_6527

3. UDP-N-acetylmuramate:NADP+ oxidoreductase, EC 1.3.1.98, 1.1.1.158
   H+ + NADPH + UDP-N-acetylglucosamine enolpyruvate -> NADP + UDP-MurNAc  (cytosol)
   Genes: k141_46689_5652_6527

Genes: k141_104362_3454_2216, k141_46689_5652_6527